138677.3 (emmamglass/PATHGENN): Fatty acid biosynthesis
Organism: Chlamydia pneumoniae J138
40 reactions and 9 genes.
The model file names no subsystems; reactions are grouped by the subsystem or pathway that their identifiers have in BiGG, VMH, KEGG or MetaCyc, so a group may be only a fragment of its pathway.
Identifiers like cpn:CPn0651 are KEGG genes, often of other species, which seem to stand in for this genome's matching genes.

reaction | equation | compartment | EC | gene rule | PMID
rxn31323_c: Fatty-Acid Synthase | (R)-3-Hydroxyoctanoyl-[acyl-carrier protein] ⇌ H2O + (2E)-Octenoyl-[acp] | cytosol | 2.3.1.85, 2.3.1.86, 4.2.1.58 | cpn:CPn0651 | -
rxn34718_c: Enoyl-[Acyl-Carrier-Protein] Reductase (Nadph) (N-C8:0) | NADPH + H+ + (2E)-Octenoyl-[acp] ⇌ NADP + Octanoyl-ACP | cytosol | 1.3.1.10, 1.3.1.39, 2.3.1.85 | cpn:CPn0406 | -
rxn38486_c: 3-oxo-decanoyl-[acyl-carrier protein] synthase | Octanoyl-ACP + Malonyl-acyl-carrierprotein- ⇌ 3-oxodecanoyl-acp + CO2 + ACP | cytosol | 2.3.1.179, 2.3.1.180, 2.3.1.41 | cpn:CPn0916 | -
rxn31255_c: (3R)-3-Hydroxydecanoyl-[acyl-carrier-protein]:NADP+ oxidoreductase | NADP + (R)-3-Hydroxydecanoyl-[acyl-carrier protein] ⇌ NADPH + H+ + 3-oxodecanoyl-acp | cytosol | 1.1.1.100, 2.3.1.85, 2.3.1.86 | cpn:CPn0296 | -
rxn38482_c: 3-oxo-hexanoyl-[acyl-carrier protein] synthase | Butyryl-ACP + Malonyl-acyl-carrierprotein- ⇌ 3-Oxohexanoyl-[acp] + CO2 + ACP | cytosol | 2.3.1.179, 2.3.1.180, 2.3.1.41 | cpn:CPn0916 | -
rxn38484_c: 3-Hydroxyhexanoyl-[Acyl-Carrier Protein] Reductase | NADP + D-3-Hydroxyhexanoyl-[acp] ⇌ NADPH + 3-Oxohexanoyl-[acp] | cytosol | 1.1.1.100, 2.3.1.85, 2.3.1.86 | cpn:CPn0296 | -
rxn31276_c: 3-oxoacyl-[acyl-carrier-protein] synthase | Myristoyl-ACP + Malonyl-acyl-carrierprotein- ⇌ 3-oxohexadecanoyl-acp + CO2 + ACP | cytosol | 2.3.1.179, 2.3.1.180, 2.3.1.41 | cpn:CPn0916 | -
rxn31257_c: (3R)-3-Hydroxypalmitoyl-[acyl-carrier-protein]:NADP+ oxidoreductase | NADP + 2 H+ + R-3-hydroxypalmitoyl-acyl-carrierprotein- ⇌ NADPH + 3-oxohexadecanoyl-acp | cytosol | 1.1.1.100, 2.3.1.85, 2.3.1.86 | cpn:CPn0296 | -
rxn38490_c: Beta-Ketoacyl-Acp Synthetase | Dodecanoyl-ACP + Malonyl-acyl-carrierprotein- ⇌ 3-oxotetradecanoyl-acp + CO2 + ACP | cytosol | 2.3.1.179, 2.3.1.180, 2.3.1.41 | cpn:CPn0916 | -
rxn38492_c: 3-Oxo-Meristoyl-[Acyl-Carrier Protein] Reductase | NADP + HMA ⇌ NADPH + 3-oxotetradecanoyl-acp | cytosol | 1.1.1.100, 2.3.1.85, 2.3.1.86 | cpn:CPn0296 | -
rxn38485_c: 3-oxo-octanoyl-[acyl-carrier protein] synthase | Hexanoyl-ACP + H+ + Malonyl-acyl-carrierprotein- ⇌ 3-oxooctanoyl-acp + CO2 + ACP | cytosol | 2.3.1.179, 2.3.1.180, 2.3.1.41 | cpn:CPn0916 | -
rxn31256_c: (3R)-3-Hydroxyoctanoyl-[acyl-carrier-protein]:NADP+ oxidoreductase | NADP + (R)-3-Hydroxyoctanoyl-[acyl-carrier protein] ⇌ NADPH + H+ + 3-oxooctanoyl-acp | cytosol | 1.1.1.100, 2.3.1.85, 2.3.1.86 | cpn:CPn0296 | -
rxn37965_c: Acetoacetyl-[Acyl-Carrier Protein] Synthase | Acetyl-ACP + Malonyl-acyl-carrierprotein- ⇌ Acetoacetyl-ACP + CO2 + ACP | cytosol | 2.3.1.179, 2.3.1.180, 2.3.1.41 | cpn:CPn0916 | -
rxn31254_c: (3R)-3-Hydroxybutanoyl-[acyl-carrier protein]:NADP+ oxidoreductase | NADP + (R)-3-Hydroxybutanoyl-[acyl-carrier protein] ⇌ NADPH + Acetoacetyl-ACP | cytosol | 1.1.1.100, 2.3.1.85, 2.3.1.86 | cpn:CPn0296 | -
rxn38487_c: 3-oxo-dodecanoyl-[acyl-carrier protein] synthase | Decanoyl-ACP + Malonyl-acyl-carrierprotein- ⇌ 3-oxododecanoyl-acp + CO2 + ACP | cytosol | 2.3.1.179, 2.3.1.180, 2.3.1.41 | cpn:CPn0916 | -
rxn38489_c: 3-Oxo-Dodecanoyl-[Acyl-Carrier Protein] Reductase | NADP + D-3-Hydroxydodecanoyl-[acp] ⇌ NADPH + 3-oxododecanoyl-acp | cytosol | 1.1.1.100, 2.3.1.85, 2.3.1.86 | cpn:CPn0296 | -
rxn30096_c: 3-Oxoacyl-[Acyl-Carrier-Protein] Synthase Homolog | hexadecanoyl-acp + H+ + Malonyl-acyl-carrierprotein- ⇌ 3-Oxostearoyl-[acp] + CO2 + ACP | cytosol | 2.3.1.-, 2.3.1.179, 2.3.1.41 | cpn:CPn0916 | -
rxn30156_c: FabD | H+ + Malonyl-CoA + ACP ⇌ CoA + Malonyl-acyl-carrierprotein- | cytosol | 2.3.1.39, 2.3.1.85, 2.3.1.86 | cpj:fabD | -
rxn30336_c: Acetyl-Coa Acp Transacylase | Acetyl-CoA + ACP → CoA + Acetyl-ACP | cytosol | 2.3.1.179, 2.3.1.180, 2.3.1.38 | - | -
rxn25746_c: Trans Oct-2-Enoyl-[Acp] Reductase | NAD + Octanoyl-ACP ⇌ NADH + H+ + (2E)-Octenoyl-[acp] | cytosol | 1.3.1.9, 2.3.1.86 | cpn:CPn0406 | -
rxn31322_c: Fatty-Acid Synthase | D-3-Hydroxyhexanoyl-[acp] ⇌ (2E)-Hexenoyl-[acp] + H2O | cytosol | 2.3.1.85, 2.3.1.86, 4.2.1.58 | cpn:CPn0651 | -
rxn34717_c: Enoyl-[Acyl-Carrier-Protein] Reductase (Nadph) (N-C6:0) | NADPH + H+ + (2E)-Hexenoyl-[acp] ⇌ NADP + Hexanoyl-ACP | cytosol | 1.3.1.10, 1.3.1.39, 2.3.1.85 | cpn:CPn0406 | -
rxn25745_c: Trans Hex-2-Enoyl-[Acp]-Reductase | NAD + Hexanoyl-ACP ⇌ NADH + H+ + (2E)-Hexenoyl-[acp] | cytosol | 1.3.1.9, 2.3.1.86 | cpn:CPn0406 | -
rxn31324_c: Fatty-Acid Synthase | (R)-3-Hydroxydecanoyl-[acyl-carrier protein] ⇌ (2E)-Decenoyl-[acp] + H2O + H+ | cytosol | 2.3.1.85, 2.3.1.86, 4.2.1.58 | cpn:CPn0651 | -
rxn31272_c: 2enoyl-acp reductase (c10:0) | NAD + Decanoyl-ACP ⇌ NADH + 2 H+ + (2E)-Decenoyl-[acp] | cytosol | 1.3.1.9, 2.3.1.86 | cpn:CPn0406 | -
rxn34709_c: Enoyl-[Acyl-Carrier-Protein] Reductase (Nadph) (N-C10:0) | NADPH + 2 H+ + (2E)-Decenoyl-[acp] ⇌ NADP + Decanoyl-ACP | cytosol | 1.3.1.10, 2.3.1.85 | cpn:CPn0406 | -
rxn31321_c: Crotonoyl-[Acyl-Carrier-Protein] Hydratase | (R)-3-Hydroxybutanoyl-[acyl-carrier protein] ⇌ But-2-enoyl-[acyl-carrier protein] + H2O | cytosol | 4.2.1.58 | cpn:CPn0651 | -
rxn31253_c: 2enoyl-acp reductase (c4:0) | NAD + Butyryl-ACP ⇌ NADH + 2 H+ + But-2-enoyl-[acyl-carrier protein] | cytosol | 1.3.1.9, 2.3.1.86 | cpn:CPn0406 | -
rxn34716_c: Enoyl-[Acyl-Carrier-Protein] Reductase (Nadph) (N-C4:0) | NADPH + 2 H+ + But-2-enoyl-[acyl-carrier protein] ⇌ NADP + Butyryl-ACP | cytosol | 1.3.1.10 | cpn:CPn0406 | -
rxn31325_c: Fatty-Acid Synthase | D-3-Hydroxydodecanoyl-[acp] ⇌ (2E)-Dodecenoyl-[acp] + H2O | cytosol | 2.3.1.85, 2.3.1.86, 4.2.1.58 | cpn:CPn0651 | -
rxn25749_c: Trans Dodec-2-Enoyl-[Acp] Reductase | NAD + Dodecanoyl-ACP ⇌ NADH + 2 H+ + (2E)-Dodecenoyl-[acp] | cytosol | 1.3.1.9, 2.3.1.86 | cpn:CPn0406 | -
rxn34710_c: Enoyl-[Acyl-Carrier-Protein] Reductase (Nadph) (N-C12:0) | NADPH + 2 H+ + (2E)-Dodecenoyl-[acp] ⇌ NADP + Dodecanoyl-ACP | cytosol | 1.3.1.10, 1.3.1.39, 2.3.1.85 | cpn:CPn0406 | -
rxn31326_c: Fatty-Acid Synthase | HMA ⇌ (2E)-Tetradecenoyl-[acp] + H2O | cytosol | 2.3.1.85, 2.3.1.86, 4.2.1.59 | cpn:CPn0651 | -
rxn31275_c: C-acyltransferase(decarboxylating, oxoacyl- and enoyl-reducing) | NAD + Myristoyl-ACP ⇌ NADH + 2 H+ + (2E)-Tetradecenoyl-[acp] | cytosol | 1.3.1.9, 2.3.1.86 | cpn:CPn0406 | -
rxn30116_c: C-acyltransferase(decarboxylating, oxoacyl- and enoyl-reducing and | NADP + Myristoyl-ACP ⇌ NADPH + 2 H+ + (2E)-Tetradecenoyl-[acp] | cytosol | 1.3.1.10, 2.3.1.85 | cpn:CPn0406 | -
rxn31327_c: Fatty-Acid Synthase | R-3-hydroxypalmitoyl-acyl-carrierprotein- + 2 H+ ⇌ (2E)-Hexadecenoyl-[acp] + H2O | cytosol | 2.3.1.85, 2.3.1.86, 4.2.1.61 | cpn:CPn0651 | -
rxn31887_c: Hexadecanoyl-[Acyl-Carrier Protein:Malonyl-Coa | NADPH + H+ + (2E)-Hexadecenoyl-[acp] ⇌ NADP + hexadecanoyl-acp | cytosol | 1.3.1.10, 2.3.1.85 | cpn:CPn0406 | -
rxn31277_c: 2enoyl-acp reductase (c16:0) | NAD + hexadecanoyl-acp ⇌ NADH + H+ + (2E)-Hexadecenoyl-[acp] | cytosol | 1.3.1.9, 2.3.1.86 | cpn:CPn0406 | -
rxn05458_c: [Acyl-Carrier-Protein] Acetyltransferase | CoA + H+ + hexadecanoyl-acp → Palmitoyl-CoA + ACP | cytosol | - | - | -
rxn38011_c: ACCOACr | Acetyl-CoA + H2CO3 + ATP → Malonyl-CoA + ADP + Phosphate + H+ | cytosol | 6.4.1.2 | cpn:CPn0058 or cpa:CP_0586 or cpn:CPn0183 or cpn:CPn0414 | -